One subsystem of iEC042_1314 (pascalaldo/bigg_models_data), a genome-scale metabolic model of an organism or community that the file does not name: 41 reactions and 40 genes.

1. acetylornithine deacetylase, EC 3.5.1.14, 3.5.1.16
   N2-Acetyl-L-ornithine + H2O => Ornithine + Acetate  (cytosol)
   Genes: EC042_4332

2. ornithine carbamoyltransferase, EC 2.1.3.3
   Ornithine + Carbamoyl phosphate <=> L-Citrulline + Phosphate + H+  (cytosol)
   Genes: EC042_4729

3. argininosuccinate synthase, EC 6.3.4.5
   L-Citrulline + ATP + L-Aspartate => N(omega)-(L-Arginino)succinate + AMP + H+ + Diphosphate  (cytosol)
   Genes: EC042_3463

4. argininosuccinate lyase, EC 4.3.2.1
   N(omega)-(L-Arginino)succinate <=> Fumarate + L-Arginine  (cytosol)
   Genes: EC042_4335

5. arginine decarboxylase, EC 4.1.1.19
   L-Arginine + H+ => Agmatine + CO2  (cytosol)
   Genes: EC042_4483

6. agmatinase, EC 3.5.3.11
   Agmatine + H2O => Putrescine + Urea  (cytosol)
   Genes: EC042_3146

7. Putrescine Transaminase, EC 2.6.1.29, 2.6.1.82
   Putrescine + 2-Oxoglutarate => L-Glutamate + 4-Aminobutanal  (cytosol)
   Genes: EC042_3366

8. Aminobutyraldehyde dehydrogenase, EC 1.2.1.-, 1.2.1.19, 1.2.1.3
   NAD+ + H2O + 4-Aminobutanal => 4-Aminobutanoate + NADH + 2 H+  (cytosol)
   Genes: EC042_1572

9. 4-aminobutyrate transaminase, EC 2.6.1.19
   2-Oxoglutarate + 4-Aminobutanoate => Succinic semialdehyde + L-Glutamate  (cytosol)
   Genes: EC042_2859 or EC042_1430

10. N-acetylglutamate synthase, EC 2.3.1.1
   Acetyl-CoA + L-Glutamate => N-Acetyl-L-glutamate + CoA + H+  (cytosol)
   Genes: EC042_3014

11. acetylglutamate kinase, EC 2.7.2.8
   N-Acetyl-L-glutamate + ATP => N-Acetyl-L-glutamyl 5-phosphate + ADP  (cytosol)
   Genes: EC042_4334

12. N-acetyl-g-glutamyl-phosphate reductase, EC 1.2.1.38
   N-Acetyl-L-glutamate 5-semialdehyde + Phosphate + NADP+ <=> N-Acetyl-L-glutamyl 5-phosphate + NADPH + H+  (cytosol)
   Genes: EC042_4333

13. acetylornithine transaminase, EC 2.6.1.11
   N2-Acetyl-L-ornithine + 2-Oxoglutarate <=> N-Acetyl-L-glutamate 5-semialdehyde + L-Glutamate  (cytosol)
   Genes: EC042_1913 or EC042_3622

14. N-acetylornithine deacetylase
   N-Acetyl-L-glutamate 5-semialdehyde + H2O => Acetate + L-Glutamate 5-semialdehyde  (cytosol)
   Genes: EC042_4332

15. L-glutamate 5-semialdehyde dehydratase (spontaneous)
   L-Glutamate 5-semialdehyde => 1-Pyrroline-5-carboxylate + H2O + H+  (cytosol)
   Genes: none (spontaneous)

16. 1-pyrroline-5-carboxylate dehydrogenase, EC 1.2.1.88, 1.5.1.12
   1-Pyrroline-5-carboxylate + NAD+ + 2 H2O => NADH + L-Glutamate + H+  (cytosol)
   Genes: EC042_1089

17. glutamate 5-kinase, EC 2.7.2.11
   L-Glutamate + ATP => ADP + L-Glutamate 5-phosphate  (cytosol)
   Genes: EC042_0303

18. glutamate-5-semialdehyde dehydrogenase, EC 1.2.1.41
   H+ + L-Glutamate 5-phosphate + NADPH => L-Glutamate 5-semialdehyde + Phosphate + NADP+  (cytosol)
   Genes: EC042_0304

19. 2 keto 4 methylthiobutyrate transamination, EC 2.6.1.5, 2.6.1.57
   L-Glutamate + 2-keto-4-methylthiobutyrate => L-Methionine + 2-Oxoglutarate  (cytosol)
   Genes: EC042_4422

20. Succinylornithine transaminase, EC 2.6.1.81
   N2-Succinyl-L-ornithine + 2-Oxoglutarate => L-Glutamate + N2-Succinyl-L-glutamate 5-semialdehyde  (cytosol)
   Genes: EC042_1913

21. Succinylglutamic semialdehyde dehydrogenase, EC 1.2.1.71
   NAD+ + N2-Succinyl-L-glutamate 5-semialdehyde + H2O => N2-Succinyl-L-glutamate + NADH + 2 H+  (cytosol)
   Genes: EC042_1911

22. Succinylglutamate desuccinylase, EC 3.5.1.96
   N2-Succinyl-L-glutamate + H2O => Succinate + L-Glutamate  (cytosol)
   Genes: EC042_1909

23. pyrroline-5-carboxylate reductase, EC 1.5.1.2
   1-Pyrroline-5-carboxylate + NADPH + 2 H+ => NADP+ + L-Proline  (cytosol)
   Genes: EC042_0419

24. Proline dehydrogenase, EC 1.5.-.-, 1.5.99.8
   FAD + L-Proline => 1-Pyrroline-5-carboxylate + FADH2 + H+  (cytosol)
   Genes: EC042_1089

25. gamma-hydroxybutyrate dehydrogenase (NADH), EC 1.1.1.61
   NADH + Succinic semialdehyde + H+ <=> gamma-hydroxybutyrate + NAD+  (cytosol)
   Genes: EC042_4256

26. succinate-semialdehyde dehydrogenase (NAD), EC 1.2.1.16, 1.2.1.24
   NAD+ + Succinic semialdehyde + H2O => Succinate + NADH + 2 H+  (cytosol)
   Genes: EC042_1658

27. succinate-semialdehyde dehydrogenase (NADP), EC 1.2.1.16, 1.2.1.79
   Succinic semialdehyde + H2O + NADP+ => Succinate + NADPH + 2 H+  (cytosol)
   Genes: EC042_2858 or EC042_1658

28. spermidine synthase, EC 2.5.1.16
   S-Adenosylmethioninamine + Putrescine => Spermidine + H+ + 5-Methylthioadenosine  (cytosol)
   Genes: EC042_0120

29. methylthioadenosine nucleosidase, EC 3.2.2.16, 3.2.2.9
   H2O + 5-Methylthioadenosine => Adenine + 5-Methylthio-D-ribose  (cytosol)
   Genes: EC042_0159

30. Glutathionylspermidine synthetase, EC 6.3.1.8, 6.3.1.9
   ATP + Reduced glutathione + Spermidine => ADP + Phosphate + Glutathionylspermidine + H+  (cytosol)
   Genes: EC042_3278

31. Glutathionylspermidine amidase, EC 3.5.1.-, 3.5.1.78
   H2O + Glutathionylspermidine => Spermidine + Reduced glutathione  (cytosol)
   Genes: EC042_3278

32. Spermidine acetyltransferase, EC 2.3.1.57
   Acetyl-CoA + Spermidine => N1-Acetylspermidine + CoA + H+  (cytosol)
   Genes: EC042_1731

33. Spermidine acetyltransferase (N8), EC 2.3.1.57, 2.6.1.29
   Acetyl-CoA + Spermidine => CoA + N8-Acetylspermidine + H+  (cytosol)
   Genes: EC042_1731

34. Arginine succinyltransferase, EC 2.3.1.109
   L-Arginine + Succinyl-CoA => N2-Succinyl-L-arginine + CoA + H+  (cytosol)
   Genes: EC042_1912

35. Succinylarginine dihydrolase, EC 3.5.3.23
   N2-Succinyl-L-arginine + 2 H2O + 2 H+ => 2 Ammonium + N2-Succinyl-L-ornithine + CO2  (cytosol)
   Genes: EC042_1910

36. Ornithine Decarboxylase, EC 4.1.1.17
   Ornithine + H+ => Putrescine + CO2  (cytosol)
   Genes: EC042_3172

37. adenosylmethionine decarboxylase, EC 4.1.1.50
   S-Adenosyl-L-methionine + H+ => S-Adenosylmethioninamine + CO2  (cytosol)
   Genes: EC042_0119

38. aminopropylcadaverine synthase, EC 2.5.1, 2.5.1.16
   S-Adenosylmethioninamine + 1,5-Diaminopentane => N-3-aminopropyl-1,5-diaminopentane + H+ + 5-Methylthioadenosine  (cytosol)
   Genes: EC042_0120

39. aminopeptidase (pro-gly)
   L-Prolinylglycine + H2O => L-Proline + Glycine  (cytosol)
   Genes: EC042_4735 or EC042_0298 or EC042_2727 or EC042_1023

40. arginine decarboxylase, EC 4.1.1.19
   L-Arginine + H+ => Agmatine + CO2  (periplasm)
   Genes: EC042_3147

41. carbamoyl-phosphate synthase (glutamine-hydrolysing), EC 6.3.5.5
   Bicarbonate + L-Glutamine + 2 ATP + H2O => 2 ADP + Phosphate + 2 H+ + Carbamoyl phosphate + L-Glutamate  (cytosol)
   Genes: EC042_0034 and EC042_0035

Subsystem: Arginine and Proline Metabolism